EMBL GEMs Lactobacillus pobuzihii E100301 KCTC 13174: Citric Acid Cycle
Organism: Lactobacillus pobuzihii E100301 KCTC 13174
4 reactions and 3 genes.
The model file names no subsystems; reactions are grouped by the subsystem or pathway that their identifiers have in BiGG, VMH, KEGG or MetaCyc, so a group may be only a fragment of its pathway.

1. Oxoglutarate dehydrogenase (dihydrolipoamide S-succinyltransferase) (AKGDb), EC 2.3.1.61
   CoA + S Succinyldihydrolipoamide -> Succinyl-CoA + Dihydrolipoamide  (cytosol)

2. Fumarase (FUM), EC 4.2.1.2
   Fumarate + H2O <-> L-Malate  (cytosol)
   Genes: WP_017867634.1

3. Malate dehydrogenase (MDH), EC 1.1.1.37
   L-Malate + NAD+ <-> H+ + NADH + Oxaloacetate  (cytosol)
   Genes: WP_017867920.1

4. 2 oxoglutarate decarboxylase (OXGDC), EC 4.1.1.71
   2-Oxoglutarate + H+ -> CO2 + Succinic semialdehyde  (cytosol)
   Genes: WP_017868465.1